# Degradation of aromatic compounds - Paenibacillus sp. FSL P4-0081
KEGG pathway paen01220
Organism: Paenibacillus sp. FSL P4-0081 (Prokaryotes > Bacteria > Bacilli > Paenibacillus)
The steps and any description are KEGG's general ones. This genome's genes are matched to them by orthology.
Class: Pathway map

Microorganisms are known to be capable of degrading diverse chemical substances including man-made chemicals in the environment that are mostly aromatic compounds. This diagram illustrates combination patterns of reaction modules for biodegradation of aromatic compounds, consisting of three main types of ring dihydroxylation modules, followed by meta- or ortho-cleavage modules, together with an optional preprocessing module for converting methyl group to carboxyl group on the aromatic ring.

## Reactions
Catechol => 2-Hydroxymuconate semialdehyde. Catechol + Oxygen <=> 2-Hydroxymuconate semialdehyde (R00816, EC 1.13.11.2). Catalysed by catechol 2,3-dioxygenase: P40081_14695.
4-Hydroxy-2-oxopentanoate => Pyruvate + Acetaldehyde. Acetaldehyde + Pyruvate <=> 4-Hydroxy-2-oxopentanoate (R00750, EC 4.1.3.39). Catalysed by 4-hydroxy 2-oxovalerate aldolase: P40081_07925.
Acetaldehyde => Acetyl-CoA. Acetaldehyde + CoA + NAD+ <=> Acetyl-CoA + NADH + H+ (R00228, EC 1.2.1.10). Catalysed by acetaldehyde dehydrogenase / alcohol dehydrogenase: P40081_24790.
4-Methylcatechol => 2-Hydroxy-5-methyl-cis,cis-muconic semialdehyde. 4-Methylcatechol + Oxygen <=> 2-Hydroxy-5-methyl-cis,cis-muconic semialdehyde (R05295, EC 1.13.11.2). Catalysed by catechol 2,3-dioxygenase: P40081_14695.
2-Carboxy-2,5-dihydro-5-oxofuran-2-acetate => 2-Oxo-2,3-dihydrofuran-5-acetate. 2-Carboxy-2,5-dihydro-5-oxofuran-2-acetate <=> 2-Oxo-2,3-dihydrofuran-5-acetate + CO2 (R03470, EC 4.1.1.44). Catalysed by 4-carboxymuconolactone decarboxylase: P40081_18555, P40081_23885.
2,3-Dihydroxytoluene => 2-Hydroxy-6-keto-2,4-heptadienoate. 2,3-Dihydroxytoluene + Oxygen <=> 2-Hydroxy-6-keto-2,4-heptadienoate (R04089, EC 1.13.11.2). Catalysed by catechol 2,3-dioxygenase: P40081_14695.
Phenol => 4-Hydroxybenzoate. 4-Hydroxybenzoate <=> Phenol + CO2 (R01238, EC 4.1.1.61). Catalysed by flavin prenyltransferase: P40081_23710, P40081_32555.
epsilon-Caprolactone => 6-Hydroxyhexanoic acid. epsilon-Caprolactone + H2O <=> 6-Hydroxyhexanoic acid (R03751, EC 3.1.1.83). Catalysed by epsilon-lactone hydrolase: P40081_17585.
3-Vinylcatechol => 2-Hydroxy-6-oxoocta-2,4,7-trienoate. 3-Vinylcatechol + Oxygen <=> 2-Hydroxy-6-oxoocta-2,4,7-trienoate (R05404, EC 1.13.11.2). Catalysed by catechol 2,3-dioxygenase: P40081_14695.
(4R,7R)-4-Isopropenyl-7-methyl-2-oxo-oxepanone => (3R)-6-Hydroxy-3-isopropenyl-heptanoate. (4R,7R)-4-Isopropenyl-7-methyl-2-oxo-oxepanone + H2O <=> (3R)-6-Hydroxy-3-isopropenyl-heptanoate (R06390, EC 3.1.1.83). Catalysed by epsilon-lactone hydrolase: P40081_17585.
1-Hydroxymethylnaphthalene => 1-Naphthaldehyde. 1-Hydroxymethylnaphthalene + NAD+ <=> 1-Naphthaldehyde + NADH + H+ (R06917, EC 1.1.1.1). Catalysed by S-(hydroxymethyl)glutathione dehydrogenase / alcohol dehydrogenase: P40081_20080, P40081_21210; acetaldehyde dehydrogenase / alcohol dehydrogenase: P40081_24790.
(2-Naphthyl)methanol => 2-Naphthaldehyde. (2-Naphthyl)methanol + NAD+ <=> 2-Naphthaldehyde + NADH + H+ (R06927, EC 1.1.1.1). Catalysed by S-(hydroxymethyl)glutathione dehydrogenase / alcohol dehydrogenase: P40081_20080, P40081_21210; acetaldehyde dehydrogenase / alcohol dehydrogenase: P40081_24790.
